SRR9206363.asm1 (Gibbons-Lab/2021_microbiome_course_data): Cofactor and Prosthetic Group Metabolism
Organism: an organism or community that the file does not name
21 reactions and 25 genes.
The model file names no subsystems; reactions are grouped by the subsystem or pathway that their identifiers have in BiGG, VMH, KEGG or MetaCyc, so a group may be only a fragment of its pathway.

1. Alkaline phosphatase (Dihydroneopterin)
   2-Amino-4-hydroxy-6-(erythro-1,2,3-trihydroxypropyl)dihydropteridine triphosphate + 3 H2O → Dihydroneopterin + 2 H+ + 3 Phosphate  (cytosol)
   Genes: k141_101_123

2. GTP cyclohydrolase II
   GTP + 3 H2O → 2 5 Diamino 6 hydroxy 4 5 phosphoribosylamino pyrimidine + Formate + 2 H+ + Diphosphate  (cytosol)
   Genes: k141_71_7

3. ATP:GTP 3'-diphosphotransferase, EC 2.7.6.5
   ATP + GTP → AMP + Guanosine 3'-diphosphate 5'-triphosphate + H+  (cytosol)
   Genes: k141_102_128

4. 6-hydroxymethyl-dihydropterin pyrophosphokinase
   6-hydroxymethyl dihydropterin + ATP → 6-hydroxymethyl-dihydropterin pyrophosphate + AMP + H+  (cytosol)
   Genes: k141_91_72

5. Lipoate-ATP adenylate transferase
   ATP + H+ + Lipoate → Lipoyl-AMP + Diphosphate  (cytosol)
   Genes: k141_17_30

6. Nicotinamide ribonucleotide phosphohydrolase
   H2O + NMN → Phosphate + N Ribosylnicotinamide  (cytosol)
   Genes: k141_67_57

7. Purine-nucleoside phosphorylase
   Phosphate + N Ribosylnicotinamide ⇌ Nicotinamide + Alpha-D-Ribose 1-phosphate + H+  (cytosol)
   Genes: k141_7_14

8. Nucleotide phosphatase
   Nicotinate D-ribonucleoside + Phosphate ⇌ Nicotinate + Alpha-D-Ribose 1-phosphate + H+  (cytosol)
   Genes: k141_7_14

9. Pantothenate synthase
   Beta-Alanine + ATP + (R)-Pantoate → AMP + (R)-Pantothenate + Diphosphate + H+  (cytosol)
   Genes: k141_24_80

10. Phosphopantothenate-cysteine ligase
   D-4'-Phosphopantothenate + CTP + L-Cysteine → N-((R)-4-Phosphopantothenoyl)-L-cysteine + CMP + Diphosphate + H+  (cytosol)
   Genes: k141_41_6

11. Pyridoxal kinase
   ATP + Pyridoxal → ADP + Pyridoxal 5'-phosphate + H+  (cytosol)
   Genes: k141_98_98

12. Riboflavin kinase
   ATP + Riboflavin C17H20N4O6 → ADP + FMN C17H19N4O9P + H+  (cytosol)
   Genes: k141_67_93

13. FMN adenylyltransferase
   ATP + FMN C17H19N4O9P + H+ → FAD + Diphosphate  (cytosol)
   Genes: k141_67_93

14. Riboflavin synthase
   4-(1-D-Ribitylamino)-5-aminouracil + 3,4-dihydroxy-2-butanone 4-phosphate → 6,7-Dimethyl-8-(1-D-ribityl)lumazine + 2 H2O + Phosphate  (cytosol)
   Genes: k141_24_101

15. Staphyloferrin A Mediated Iron Acquisition
   Fe2+ + Staphyloferrin A ⇌ Iron bound extracellular staphyloferrin A  (extracellular space)
   Genes: k141_82_4

16. Staphyloferrin B Mediated Iron Acquisition
   Fe2+ + Staphyloferrin B ⇌ Iron bound extracellular staphyloferrin B  (extracellular space)
   Genes: k141_82_4

17. Superoxide dismutase
   2 Superoxide anion + 2 H+ → Hydrogen peroxide + O2  (cytosol)
   Genes: k141_78_266

18. Hydrogen peroxide reductase (thioredoxin), EC 1.11.1.15, 1.11.1.16
   Hydrogen peroxide + Reduced thioredoxin → 2 H2O + Oxidized thioredoxin  (cytosol)
   Genes: k141_102_154 or k141_23_256 or k141_68_19 or k141_78_10 or k141_82_194 or (k141_102_154 and k141_23_256) or (k141_102_154 and k141_68_19) or (k141_49_76 and k141_68_19) or (k141_49_76 and k141_82_194) or (k141_102_154 and k141_23_256 and k141_68_19) or (k141_23_256 and k141_23_257 and k141_82_194)

19. Glycine-cleavage complex
   GcvH N6-(lipoyl)lysine + Glycine + H+ → CO2 + S-Aminomethyldihydrolipoylprotein (gcvH)  (cytosol)
   Genes: k141_107_272 and k141_67_80

20. Glycine cleavage complex
   S-Aminomethyldihydrolipoylprotein (gcvH) + 5,6,7,8-Tetrahydrofolate → Dihydrolipolprotein (gcvH) + 5,10-Methylenetetrahydrofolate + Ammonium  (cytosol)
   Genes: k141_49_100 and k141_67_80

21. Glycine-cleavage complex
   Dihydrolipolprotein (gcvH) + NAD+ ⇌ GcvH N6-(lipoyl)lysine + H+ + NADH  (cytosol)
   Genes: k141_17_29 and k141_67_80